One subsystem of AGORA2 Staphylococcus aureus M0239, a genome-scale metabolic model of Staphylococcus aureus M0239, version 2.01: 3 reactions and 3 genes.

1. L-arabinitol:NADP oxidoreductase, EC 1.1.1.21
   L-arabinitol + Nicotinamide adenine dinucleotide phosphate <=> L-arabinose + proton + Nicotinamide adenine dinucleotide phosphate - reduced  (cytosol)
   Genes: SY7_RS04975 or SY7_RS09790
   MetaNetX MNXR757

2. L-ribulose-5-phosphate 3-epimerase, EC 5.1.3.22, 5.-.-.-
   L-Ribulose 5-phosphate <=> L-Xylulose 5-phosphate  (cytosol)
   Genes: 1157018.3.616_38.peg
   MetaNetX MNXR5347

3. UDPglucoseNAD+ oxidoreductase, EC 1.1.1.22
   Water + 2 Nicotinamide adenine dinucleotide + UDPglucose <=> 3 proton + 2 Nicotinamide adenine dinucleotide - reduced + UDP-D-glucuronate  (cytosol)
   MetaNetX MNXR70030

Genes: SY7_RS04975, SY7_RS09790, 1157018.3.616_38.peg

Subsystem: Pentose and glucuronate interconversions